One subsystem of Lactobacillus rhamnosus strain 308 (Tjmoutinho/Lactobacillus), a genome-scale metabolic model of Lacticaseibacillus rhamnosus: 9 reactions and 18 genes.
The model file names no subsystems; reactions are grouped by the subsystem or pathway that their identifiers have in BiGG, VMH, KEGG or MetaCyc, so a group may be only a fragment of its pathway.

1. rxn02313, EC 1.1.1.-
   NADPH + H+ + L-Sorbose 1P <=> NADP + Sorbitol 6-phosphate  (cytosol)
   Genes: 47715__SBML_DOTXSBML_DOT__peg_._2500

2. ATP:6-deoxy-L-galactose 1-phosphotransferase, EC 2.7.1.52
   ATP + L-Fucose <=> ADP + H+ + L-Fucose 1-phosphate  (cytosol)
   Genes: 47715__SBML_DOTXSBML_DOT__peg_._1078

3. ATP:D-fructose 1-phosphotransferase, EC 2.7.1.3
   ATP + D-Fructose <=> ADP + H+ + D-fructose-1-phosphate  (cytosol)
   Genes: 47715__SBML_DOTXSBML_DOT__peg_._2869

4. ATP:D-fructose-1-phosphate 6-phosphotransferase, EC 2.7.1.56
   ATP + D-fructose-1-phosphate <=> ADP + H+ + D-fructose-1,6-bisphosphate  (cytosol)
   Genes: ((47715__SBML_DOTXSBML_DOT__peg_._2545 or 47715__SBML_DOTXSBML_DOT__peg_._288) and 47715__SBML_DOTXSBML_DOT__peg_._1078) or (47715__SBML_DOTXSBML_DOT__peg_._2346 or 47715__SBML_DOTXSBML_DOT__peg_._301)

5. D-Fructose 1-phosphate D-glyceraldehyde-3-phosphate-lyase, EC 4.1.2.13
   D-fructose-1-phosphate <=> Glycerone-phosphate + D-Glyceraldehyde  (cytosol)
   Genes: 47715__SBML_DOTXSBML_DOT__peg_._2047 or 47715__SBML_DOTXSBML_DOT__peg_._2507 or 47715__SBML_DOTXSBML_DOT__peg_._410 or 47715__SBML_DOTXSBML_DOT__peg_._641

6. L-Rhamnulose-1-phosphate lactaldehyde-lyase, EC 4.1.2.19
   L-Rhamnulose 1-phosphate <=> Glycerone-phosphate + L-Lactaldehyde  (cytosol)
   Genes: (47715__SBML_DOTXSBML_DOT__peg_._2541 or 47715__SBML_DOTXSBML_DOT__peg_._2564) or 47715__SBML_DOTXSBML_DOT__peg_._628

7. L-Rhamnose ketol-isomerase, EC 5.3.1.14
   L-Rhamnose <=> L-Rhamnulose  (cytosol)
   Genes: 47715__SBML_DOTXSBML_DOT__peg_._2565 or 47715__SBML_DOTXSBML_DOT__peg_._2565

8. ATP:L-rhamnulose 1-phosphotransferase, EC 2.7.1.5
   ATP + L-Rhamnulose <=> ADP + H+ + L-Rhamnulose 1-phosphate  (cytosol)
   Genes: 47715__SBML_DOTXSBML_DOT__peg_._2567 or 47715__SBML_DOTXSBML_DOT__peg_._2492

9. D-Mannose 6-phosphate 1,6-phosphomutase, EC 5.4.2.8
   D-mannose-6-phosphate <=> D-Mannose1-phosphate  (cytosol)
   Genes: 47715__SBML_DOTXSBML_DOT__peg_._525

Subsystem: Fructose and mannose metabolism